Amino sugar and nucleotide sugar metabolism in Anaerococcus senegalensis JC48
Subsystem of 1033733.3 (emmamglass/ProbioticsAndWomensHealth), a genome-scale metabolic model of Anaerococcus senegalensis JC48. It holds 16 reactions and 14 genes.
The model file names no subsystems; reactions are grouped by the subsystem or pathway that their identifiers have in BiGG, VMH, KEGG or MetaCyc, so a group may be only a fragment of its pathway.
Identifiers like cpr:CPR_2144 are KEGG genes, often of other species, which seem to stand in for this genome's matching genes.

- N-Acetyl-D-glucosamine 6-phosphate + H2O <-> D-Glucosamine phosphate + Acetate in the cytosol. N-Acetyl-D-glucosamine-6-phosphate amidohydrolase (EC 3.5.1.25), encoded by cpr:CPR_2144 or apr:Apre_0077.
- D-Glucosamine phosphate <-> D-Glucosamine1-phosphate in the cytosol. Phosphoglucosamine Mutase (EC 5.4.2.10), encoded by apr:Apre_1152.
- Acetyl-CoA + D-Glucosamine1-phosphate -> CoA + H+ + N-Acetyl-D-glucosamine1-phosphate in the cytosol. Glucosamine-1-Phosphate N-Acetyltransferase (EC 2.3.1.157), encoded by apr:Apre_0970.
- N-Acetyl-D-glucosamine1-phosphate + UTP <-> PPi + UDP-N-acetylglucosamine in the cytosol. Udp-N-Acetylglucosamine Diphosphorylase (EC 2.7.7.23), encoded by apr:Apre_0970.
- UDP-N-acetylglucosamine + Phosphoenolpyruvate -> UDP-N-acetylglucosamine enolpyruvate + Phosphate in the cytosol. Phosphoenolpyruvate:Udp-N-Acetyl-D-Glucosamine 1-Carboxyvinyl-Transferase (EC 2.5.1.7), encoded by apr:Apre_0757 or sox:TM7x_02965.
- NADP + UDP-MurNAc <-> NADPH + H+ + UDP-N-acetylglucosamine enolpyruvate in the cytosol. UDP-N-acetylmuramate:NADP+ oxidoreductase (EC 1.1.1.158, 1.3.1.98), encoded by apr:Apre_0671.
- UDP-MurNAc + NAD <-> NADH + H+ + UDP-N-acetylglucosamine enolpyruvate in the cytosol. UDP-N-acetylmuramate:NADP+ oxidoreductase (EC 1.1.1.158, 1.3.1.98), encoded by apr:Apre_0671.
- UDP-N-acetylglucosamine -> UDP-2-acetamido-2,6-dideoxy-beta-L-arabino-4-hexulose + H2O in the cytosol. Udp-N-Acetylglucosamine Hydro-Lyase (Inverting; Udp-2-Acetamido-2,6-Dideoxy-Beta-L-Arabino-Hexos-4-Ulose-Forming) (EC 4.2.1.115), encoded by ggh:GHH_c32060.
- UDP-N-acetylglucosamine <-> UDP-N-acetyl-D-mannosamine in the cytosol. UDP-N-acetyl-D-glucosamine 2-epimerase (EC 5.1.3.14), no gene assigned.
- H2O + D-Glucosamine phosphate <-> NH3 + 6-O-phosphonato-beta-D-fructofuranose in the cytosol. D-Glucosamine-6-Phosphate Aminohydrolase (Ketol Isomerizing) (EC 3.5.99.6), encoded by apr:Apre_1656.
- CDP-4-dehydro-3,6-dideoxy-D-glucose + H2O + NAD <-> CDP-4-dehydro-6-deoxy-D-glucose + NADH + H+ in the cytosol. CDP-4-dehydro-3,6-dideoxy-D-glucose:NAD+ 3-oxydoreductase (EC 1.17.1.1), encoded by lfe:LAF_1034.
- H2O + NADP + CDP-4-dehydro-3,6-dideoxy-D-glucose <-> NADPH + H+ + CDP-4-dehydro-6-deoxy-D-glucose in the cytosol. CDP-4-dehydro-3,6-dideoxy-D-glucose:NADP+ 3-oxydoreductase (EC 1.17.1.1), encoded by lfe:LAF_1034.
- N-Acetyl-D-glucosamine 6-phosphate <-> N-Acetylmannosamine 6-phosphate in the cytosol. N-Acetyl-D-glucosamine 6-phosphate 2-epimerase (EC 5.1.3.9), encoded by csci:HDCHBGLK_02029.
- UDP-L-Ara4O + L-Glutamate <-> UDP-L-Ara4N + 2-Oxoglutarate in the cytosol. rxn07474 (EC 2.6.1.87, 2.6.1.92), encoded by dih:G7047_01300.
- 5-acetamido-3,5-dideoxy-D-glycero-beta-D-galacto-non-2-ulopyranosonate <-> N-Acetyl-D-mannosamine + Pyruvate in the cytosol. N-Acetylneuraminate pyruvate-lyase (N-acetyl-D-mannosamine-forming) (EC 4.1.3.3), encoded by csci:HDCHBGLK_02030.
- N-Acetylmuramate + Protein N-pros-phosphohistidine <-> 2-acetamido-3-O-[(1R)-1-carboxylatoethyl]-2-deoxy-6-O-phosphonato-beta-D-glucopyranose + Protein histidine in the cytosol. Protein-N(pai)-phosphohistidine:sugar N(pai)-phosphotransferase (EC 2.7.1.69), encoded by beo:BEH_06310.